Reactions with no subsystem in an organism or community that the file does not name
Subsystem of panAcinetobacter_haemolyticus (opencobra/cobratoolbox), a genome-scale metabolic model of an organism or community that the file does not name. It holds 23 reactions and 39 genes.

- ADP [cytosol] + 4 H+ [extracellular space] + phosphate [cytosol] → ATP [cytosol] + H2O [cytosol] + 3 H+ [cytosol]. ATP synthase (four protons for one ATP), encoded by 1217986.3.peg.3210 and 1217986.3.peg.3211 and 1217986.3.peg.3212 and 1217986.3.peg.3213 and 1217986.3.peg.3214 and 1217986.3.peg.3215 and 1217986.3.peg.3216 and 1217986.3.peg.3217.
- 2 H+ [cytosol] + 0.5 O2 [cytosol] + Ubiquinol-8 [cytosol] → H2O [cytosol] + 2 H+ [extracellular space] + Ubiquinone-8 [cytosol]. cytochrome oxidase bd (ubiquinol-8: 2 protons), encoded by 1217986.3.peg.1857 and 1217986.3.peg.1858.
- Reduced FMN + Isethionic acid + O2 → FMN + glycolaldehyde + H2O + H+ + Sulfite in the cytosol. FMNH2-dependent monooxygenase (EC 1.14.14.5), encoded by g.31235.CDS.3158.
- Reduced FMN + methanesulfonate + O2 → formaldehyde + FMN + H2O + H+ + Sulfite in the cytosol. FMNH2-dependent monooxygenase (methanesulfonate) (EC 1.14.14.34, 1.14.14.5, 1.14.14.), encoded by g.31235.CDS.3158.
- ethanesulfonate + Reduced FMN + O2 → Acetaldehyde + FMN + H2O + H+ + Sulfite in the cytosol. FMNH2-dependent monooxygenase (ethanesulfonate), encoded by g.31235.CDS.3158.
- butanesulfonate + Reduced FMN + O2 → Butanal + FMN + H2O + H+ + Sulfite in the cytosol. FMNH2-dependent monooxygenase (butanesulfonate) (EC 1.14.14.5), encoded by g.31235.CDS.3158.
- Reduced FMN + hexanesulfonate + O2 → FMN + H2O + H+ + hexanal + Sulfite in the cytosol. FMN-dependent monooxygenase (hexanesulfonate), encoded by g.31235.CDS.3158.
- Reduced FMN + O2 + sulfoacetate → FMN + glyoxylate + H2O + H+ + Sulfite in the cytosol. FMNH2-dependent monooxygenase (sulfoacetate), encoded by g.31235.CDS.3158.
- 2 Fe2+ + H+ + NAD+ ⇌ 2 Fe3+ + NADH in the cytosol. Fe2 NAD oxidoreductase, encoded by g.31235.CDS.2868.
- 0.0030965 10-Formyltetrahydrofolate + 0.0030965 2-Demethylmenaquinone 8 + 0.0030965 5-Methyltetrahydrofolate + 0.0030965 acyl carrier protein + 0.025011 Peptidoglycan polymer (n subunits) + 0.0030965 Adenosylcobalamin + 0.42793 L-alanine + 0.0030965 S-Adenosyl-L-methionine + 0.2467 L-arginine + 0.20083 L-asparagine + 0.20083 L-aspartate + 40.1102 ATP + 0.0030965 calcium(2+) + 0.0030965 Chloride + 0.010648 cardiolipin (tetraoctadecanoyl, n-C18:0) + 0.010648 cardiolipin (14-methyl-hexadecanoyl, anteiso-C17) + 0.010648 cardiolipin (15-methyl-hexadecanoyl, iso-C17) + 0.0030965 CoA + 0.0030965 Co2+ + 0.025011 core oligosaccharide lipid A + 0.084104 CTP + 0.0030965 Cu2+ + 0.076146 L-cysteine + 0.019352 dATP + 0.012692 dCTP + 0.012692 dGTP + DNA replication + 0.019352 dTTP + 0.0030965 FAD + 0.0030965 Fe2+ + 0.0030965 Fe3+ + 0.21909 L-glutamine + 0.21909 L-glutamate + 0.50987 Glycine + 0.0030965 Reduced glutathione + 0.13541 GTP + 35.5403 H2O + 0.079264 L-histidine + 0.2418 L-isoleucine + 0.0030965 potassium + 0.37539 L-leucine + 0.28544 L-lysine + 0.1278 L-methionine + 0.0030965 magnesium + 0.0030965 Mn2+ + 0.0030965 Menaquinone 8 + 0.0030965 NAD+ + 0.0030965 NADP+ + 0.010648 phosphatidylethanolamine (dioctadecanoyl, n-C18:0) + 0.010648 Phosphatidylethanolamine (14-methyl-hexadecanoyl, anteiso-C17) + 0.010648 Phosphatidylethanolamine (15-methyl-hexadecanoyl, iso-C17) + 0.010648 Phosphatidylglycerol (dioctadecanoyl, n-C18:0) + 0.010648 Phosphatidylglycerol (14-methyl-hexadecanoyl, anteiso-C17) + 0.010648 Phosphatidylglycerol (15-methyl-hexadecanoyl, iso-C17) + 0.15452 L-phenylalanine + 0.0030965 Protoheme + 0.18435 L-proline + Protein biosynthesis + 0.0030965 Putrescine + 0.0030965 Pyridoxal 5-phosphate + 0.0030965 Ubiquinone-8 + 0.0030965 Riboflavin + RNA transcription + 0.17946 L-serine + 0.0030965 Siroheme + 0.0030965 sulfate + 0.0030965 Spermidine + 0.0030965 5,6,7,8-Tetrahydrofolate + 0.0030965 Thiamine diphosphate + 0.21107 L-threonine + 0.047202 L-tryptophan + 0.12068 L-tyrosine + 0.025011 Undecaprenyl diphosphate + 0.090832 UTP + 0.35223 L-valine + 0.0030965 Zinc → 0.025011 Peptidoglycan polymer (n-1 subunits) + 40 ADP + 0.0030965 apoprotein + Produced biomass + 0.0030965 Cobinamide + 0.0030965 5,6-Dimethylbenzimidazole + 40 H+ + 39.9969 phosphate + 0.48461 Diphosphate in the cytosol. biomassPan, no gene assigned.
- H+ + NADH + Riboflavin → NAD+ + Reduced riboflavin in the cytosol. flavin reductase (NAD) (EC 1.5.1.36, 1.5.1.41), encoded by g.31235.CDS.2499.
- Reduced ferredoxin + NADP+ ⇌ Oxidized ferredoxin + H+ + NADPH in the cytosol. ferredoxin oxidoreductase, encoded by g.31235.CDS.2799 or g.31235.CDS.2768.
- Hydrogen [cytosol] + 2 H+ [cytosol] + Ubiquinone-8 [cytosol] → 2 H+ [extracellular space] + Ubiquinol-8 [cytosol]. hydrogenase (ubiquinone-8: 2 protons), encoded by unknown genes and g.31235.CDS.1383 and unknown genes.
- H+ + NADH + Ubiquinone-8 → NAD+ + Ubiquinol-8 in the cytosol. NADH dehydrogenase (ubiquinone-8 ), encoded by g.31235.CDS.2986.
- 4.5 H+ [cytosol] + NADH [cytosol] + Ubiquinone-8 [cytosol] → 3.5 H+ [extracellular space] + NAD+ [cytosol] + Ubiquinol-8 [cytosol]. NADH dehydrogenase (ubiquinone-8 & 3.5 protons) (EC 1.6.5.3), encoded by g.31235.CDS.2727 and g.31235.CDS.2727 and g.31235.CDS.2360 and g.31235.CDS.2613 and g.31235.CDS.2581 and g.31235.CDS.2003 and g.31235.CDS.2905 and g.31235.CDS.2271 and g.31235.CDS.2652 and g.31235.CDS.2965 and g.31235.CDS.2698 and g.31235.CDS.2611 and g.31235.CDS.2994 and g.31235.CDS.2341.
- 2-Demethylmenaquinone 8 + H+ + NADH → 2-Demethylmenaquinol 8 + NAD+ in the cytosol. NADH dehydrogenase (demethylmenaquinone-8 & 0 protons), encoded by g.31235.CDS.2986.
- 2 H+ [cytosol] + Nitrate [cytosol] + Ubiquinol-8 [cytosol] → H2O [cytosol] + 2 H+ [extracellular space] + Nitrite [cytosol] + Ubiquinone-8 [cytosol]. Nitrate reductase (Ubiquinol-8), encoded by g.31235.CDS.2689.
- 5 H+ + 3 NADH + Nitrite → 2 H2O + 3 NAD+ + Ammonium in the cytosol. nitrite Reductase (NADH) (EC 1.7.1.15, 1.7.1.4), encoded by 1217986.3.peg.2081 and 1217986.3.peg.2082.
- 5 H+ + 3 NADPH + Nitrite → 2 H2O + 3 NADP+ + Ammonium in the cytosol. Nitrite reductase (NADP) (EC 1.7.1.4), encoded by 1217986.3.peg.2081 and 1217986.3.peg.2082.
- 4 H+ [cytosol] + Menaquinol 8 [cytosol] + 0.5 O2 [cytosol] → H2O [cytosol] + 4 H+ [extracellular space] + Menaquinone 8 [cytosol]. Cytochrome oxidase, proton pump (Menaquinol), encoded by 1217986.3.peg.2412 and 1217986.3.peg.2413 and 1217986.3.peg.2414 and 1217986.3.peg.2415.
- H+ + Menaquinone 8 + NADH → Menaquinol 8 + NAD+ in the cytosol. NADH dehydrogenase (menaquinone-8 & 0 protons), encoded by g.31235.CDS.2986.
- 2 H+ [cytosol] + Menaquinol 8 [cytosol] + 0.5 O2 [cytosol] → H2O [cytosol] + 2 H+ [extracellular space] + Menaquinone 8 [cytosol]. cytochrome oxidase bd (menaquinol-8: 2 protons), encoded by 1217986.3.peg.1857 and 1217986.3.peg.1858.
- 2 H+ [cytosol] + Menaquinol 8 [cytosol] + Nitrate [cytosol] → H2O [cytosol] + 2 H+ [extracellular space] + Menaquinone 8 [cytosol] + Nitrite [cytosol]. Nitrate reductase (Menaquinol-8), encoded by (g.31235.CDS.2946 or g.31235.CDS.2576) or g.31235.CDS.2689.